One subsystem of S_typhimurium_LT2 (behzadk/ParaGEM), a genome-scale metabolic model of an organism or community that the file does not name: 40 reactions and 31 genes.
The model file names no subsystems; reactions are grouped by the subsystem or pathway that their identifiers have in BiGG, VMH, KEGG or MetaCyc, so a group may be only a fragment of its pathway.

- 1,4-alpha-D-glucan [extracellular space] -> 1,4-alpha-D-glucan [periplasm]. 1,4-alpha-D-glucan transport via diffusion (extracellular to periplasm) irreversible (EC 2.4.1.161), encoded by AAL23055_1.
- 4-Hydroxybenzoate [extracellular space] <-> 4-Hydroxybenzoate [periplasm]. 4-Hydroxybenzoate transport (extracellular), encoded by AAL19239_1 or AAL22505_1.
- N-Acetylneuraminate [extracellular space] <-> N-Acetylneuraminate [periplasm]. N-acetylneuraminate transport via diffusion (extracellular to periplasm), encoded by AAL19933_1 or AAL20490_1 or AAL21169_1.
- Adenosine [extracellular space] <-> Adenosine [periplasm]. Adenosine transport via diffusion (extracellular to periplasm), encoded by AAL19367_1.
- Arsenate [extracellular space] <-> Arsenate [periplasm]. Arsenate transporter (extracellular to periplasm), encoded by AAL19239_1 or AAL22505_1.
- Choline sulfate [extracellular space] <-> Choline sulfate [periplasm]. CHOLS LPAREN ex RPAREN, no gene assigned.
- Chloramphenicol [periplasm] + H+ [periplasm] -> H+ [cytosol] + Chloramphenicol [extracellular space]. Chloramphenicol transport via TolC system, encoded by (AAL19305_1 and AAL19430_1 and AAL22060_1) or (AAL19306_1 and AAL21375_1 and AAL22060_1) or (AAL19429_1 and AAL19430_1 and AAL22060_1) or (AAL19430_1 and AAL21375_1 and AAL22060_1).
- Deoxyadenosine [extracellular space] <-> Deoxyadenosine [periplasm]. Deoxyadenosine transport via diffusion (extracellular to periplasm), encoded by AAL19367_1.
- Deoxycytidine [extracellular space] <-> Deoxycytidine [periplasm]. Deoxycytidine transport via diffusion (extracellular to periplasm), encoded by AAL19367_1.
- Dodecanoate (n-C12:0) [extracellular space] -> Dodecanoate (n-C12:0) [periplasm]. Fatty acid (dodecanoate) transport via facilitated irreversible diffusion (extracellular to periplasm), encoded by AAL21292_1.
- Doxorubicin [periplasm] + H+ [periplasm] -> H+ [cytosol] + Doxorubicin [extracellular space]. Doxorubicin transport via TolC system, encoded by (AAL19305_1 and AAL19430_1 and AAL22060_1) or (AAL19306_1 and AAL21375_1 and AAL22060_1) or (AAL19429_1 and AAL19430_1 and AAL22060_1) or (AAL19430_1 and AAL21375_1 and AAL22060_1).
- Deoxyuridine [extracellular space] <-> Deoxyuridine [periplasm]. Deoxyuridine transport via diffusion (extracellular to periplasm), encoded by AAL19367_1.
- Ferric 2,3-dihydroxybenzoylserine [extracellular space] + H+ [periplasm] -> H+ [cytosol] + Ferric 2,3-dihydroxybenzoylserine [periplasm]. Ferric 2,3-dihydroxybenzoylserine transport via ton system (extracellular), encoded by (AAL20505_1 and AAL20655_1 and AAL22032_1 and AAL22033_1) or (AAL20655_1 and AAL21103_1 and AAL22032_1 and AAL22033_1).
- Fe-enterobactin [extracellular space] + H+ [periplasm] -> H+ [cytosol] + Fe-enterobactin [periplasm]. Fe-enterobactin transport via ton system (extracellular), encoded by AAL19536_1 and AAL20655_1 and AAL22032_1 and AAL22033_1.
- Ferroxamine [extracellular space] + H+ [periplasm] -> H+ [cytosol] + Ferroxamine [periplasm]. Ferroxamine transport via ton system (extracellular), encoded by (AAL19155_1 and AAL20655_1 and AAL22032_1 and AAL22033_1) or (AAL19318_1 and AAL20655_1 and AAL22032_1 and AAL22033_1).
- Fusidic acid [periplasm] + H+ [periplasm] -> H+ [cytosol] + Fusidic acid [extracellular space]. Fusidic acid transport via TolC system, encoded by (AAL19305_1 and AAL19430_1 and AAL22060_1) or (AAL19306_1 and AAL21375_1 and AAL22060_1) or (AAL19429_1 and AAL19430_1 and AAL22060_1) or (AAL19430_1 and AAL21375_1 and AAL22060_1).
- Guanine [extracellular space] <-> Guanine [periplasm]. Guanine transport via diffusion (extracellular to periplasm), encoded by AAL19239_1 or AAL19367_1 or AAL22505_1.
- Hexadecanoate (n-C16:0) [extracellular space] -> Hexadecanoate (n-C16:0) [periplasm]. Hexadecanoate transport via facilitated irreversible diffusion (extracellular to periplasm), encoded by AAL21292_1.
- Hexadecenoate (n-C16:1) [extracellular space] -> Hexadecenoate (n-C16:1) [periplasm]. Hexadecenoate transport via facilitated irreversible diffusion (extracellular to periplasm), encoded by AAL21292_1.
- 4-Hydroxyphenylacetate [extracellular space] <-> 4-Hydroxyphenylacetate [periplasm]. 4-hydroxyphenylacetate transport via diffusion (extracellular to periplasm), encoded by AAL19276_1 or AAL19347_1 or AAL19933_1 or AAL20192_1 or AAL20384_2 or AAL20393_1 or AAL20490_1 or AAL21169_1.
- Inosine [extracellular space] <-> Inosine [periplasm]. Inosine transport via diffusion (extracellular to periplasm), encoded by AAL19367_1.
- Maltohexaose [extracellular space] -> Maltohexaose [periplasm]. Maltohexaose transport via diffusion (extracellular to periplasm) irreversible, encoded by AAL23055_1.
- Maltopentaose [extracellular space] -> Maltopentaose [periplasm]. MaltopentaoseMaltotriose transport via diffusion (extracellular to periplasm) irreversible, encoded by AAL23055_1.
- Maltose [extracellular space] -> Maltose [periplasm]. MaltoseMaltotriose transport via diffusion (extracellular to periplasm) irreversible, encoded by AAL23055_1.
- Maltotriose [extracellular space] -> Maltotriose [periplasm]. Maltotriose transport via diffusion (extracellular to periplasm) irreversible, encoded by AAL23055_1.
- Maltotetraose [extracellular space] -> Maltotetraose [periplasm]. MaltotetraoseMaltotriose transport via diffusion (extracellular to periplasm) irreversible, encoded by AAL23055_1.
- H+ [periplasm] + Minocycline [periplasm] -> H+ [cytosol] + Minocycline [extracellular space]. Minocycline transport via TolC system, encoded by (AAL19305_1 and AAL19430_1 and AAL22060_1) or (AAL19306_1 and AAL21375_1 and AAL22060_1) or (AAL19429_1 and AAL19430_1 and AAL22060_1) or (AAL19430_1 and AAL21375_1 and AAL22060_1).
- Octadecanoate (n-C18:0) [extracellular space] -> Octadecanoate (n-C18:0) [periplasm]. Octadecanoate transport via facilitated irreversible diffusion (extracellular to periplasm), encoded by AAL21292_1.
- Octadecenoate (n-C18:1) [extracellular space] -> Octadecenoate (n-C18:1) [periplasm]. Octadecenoate (n-C18:1) transport via facilitated irreversible diffusion (extracellular to periplasm), encoded by AAL21292_1.
- Oxalate [extracellular space] <-> Oxalate [periplasm]. Oxalate:Formate antiporter (extracellular to periplasm), encoded by AAL19239_1 or AAL22505_1.
- H+ [periplasm] + Salmochelin-S4-Fe-III [extracellular space] -> H+ [cytosol] + Salmochelin-S4-Fe-III [periplasm]. Salmochelin S4 Fe III transport via ton system extracellular, encoded by (AAL19536_1 and AAL20655_1 and AAL22032_1 and AAL22033_1) or (AAL19536_1 and AAL21249_1 and AAL22738_1 and AAL22739_1) or (AAL20655_1 and AAL21103_1 and AAL22032_1 and AAL22033_1) or (AAL20655_1 and AAL21663_1 and AAL22032_1 and AAL22033_1).
- Toluene [extracellular space] <-> Toluene [periplasm]. Toluene  outer membrane porin transport, encoded by AAL19239_1 or AAL22505_1.
- Tetradecanoate (n-C14:0) [extracellular space] -> Tetradecanoate (n-C14:0) [periplasm]. Tetradecanoate transport via facilitated irreversible diffusion (extracellular to periplasm), encoded by AAL21292_1.
- Tetradecenoate (n-C14:1) [extracellular space] -> Tetradecenoate (n-C14:1) [periplasm]. Tetradecenoate transport via facilitated irreversible diffusion (extracellular to periplasm), encoded by AAL21292_1.
- H+ [periplasm] + Tetracycline [periplasm] -> H+ [cytosol] + Tetracycline [extracellular space]. Tetracycline transport via TolC system, encoded by (AAL19305_1 and AAL19430_1 and AAL22060_1) or (AAL19306_1 and AAL21375_1 and AAL22060_1) or (AAL19429_1 and AAL19430_1 and AAL22060_1) or (AAL19430_1 and AAL21375_1 and AAL22060_1).
- Uridine [extracellular space] <-> Uridine [periplasm]. Uridine transport via diffusion (extracellular to periplasm), encoded by AAL19367_1.
- Novobiocin [extracellular space] <-> Novobiocin [periplasm]. Novobiocin transport via diffusion (extracellular to periplasm), spontaneous (no gene).
- H+ [periplasm] + Novobiocin [periplasm] -> H+ [cytosol] + Novobiocin [extracellular space]. Novobiocin transport via TolC system, encoded by (AAL19305_1 and AAL19430_1 and AAL22060_1) or (AAL19306_1 and AAL21375_1 and AAL22060_1) or (AAL19429_1 and AAL19430_1 and AAL22060_1) or (AAL19430_1 and AAL21375_1 and AAL22060_1).
- Rifampin [extracellular space] <-> Rifampin [periplasm]. Rifampin transport via diffusion (extracellular to periplasm), spontaneous (no gene).
- H+ [periplasm] + Rifampin [periplasm] -> H+ [cytosol] + Rifampin [extracellular space]. Rifampin transport via TolC system, encoded by (AAL19305_1 and AAL19430_1 and AAL22060_1) or (AAL19306_1 and AAL21375_1 and AAL22060_1) or (AAL19429_1 and AAL19430_1 and AAL22060_1) or (AAL19430_1 and AAL21375_1 and AAL22060_1).

Genes: AAL23055_1, AAL19239_1, AAL22505_1, AAL19933_1, AAL20490_1, AAL21169_1, AAL19367_1, AAL19305_1, AAL19430_1, AAL22060_1, AAL19306_1, AAL21375_1, AAL19429_1, AAL21292_1, AAL20505_1, AAL20655_1, AAL22032_1, AAL22033_1, AAL21103_1, AAL19536_1, AAL19155_1, AAL19318_1, AAL19276_1, AAL19347_1, AAL20192_1, AAL20384_2, AAL20393_1, AAL21249_1, AAL22738_1, AAL22739_1, AAL21663_1

Subsystem: Transport, Outer Membrane